SRR9205961.asm1 (Gibbons-Lab/2021_microbiome_course_data): Threonine and Lysine Metabolism
Organism: an organism or community that the file does not name
16 reactions and 21 genes.
The model file names no subsystems; reactions are grouped by the subsystem or pathway that their identifiers have in BiGG, VMH, KEGG or MetaCyc, so a group may be only a fragment of its pathway.

- L-Aspartate + ATP <-> 4-Phospho-L-aspartate + ADP in the cytosol. Aspartate kinase (EC 2.7.2.4), encoded by k141_55_128 or k141_62_410. Rhea 23776, 23777; KEGG R00480; MetaNetX MNXR96085.
- L-Aspartate 4-semialdehyde + NADP+ + Phosphate <-> 4-Phospho-L-aspartate + H+ + NADPH in the cytosol. Aspartate-semialdehyde dehydrogenase (EC 1.2.1.11), encoded by k141_62_421. Rhea 24284, 24285; KEGG R02291; MetaNetX MNXR96039.
- L-Allo-threonine + NADP+ <-> L-2-Amino-3-oxobutanoate + H+ + NADPH in the cytosol. L-allo-threonine dehydrogenase (EC 1.1.1.381), encoded by k141_61_90. Rhea 30055, 30056; KEGG R10851; MetaNetX MNXR96121.
- L-Homoserine + NADP+ <-> L-Aspartate 4-semialdehyde + H+ + NADPH in the cytosol. Homoserine dehydrogenase (NADPH) (EC 1.1.1.3), encoded by k141_55_128 or k141_62_410. Rhea 15761, 15762; KEGG R01775; MetaNetX MNXR100734.
- L-Aspartate 4-semialdehyde + Pyruvate -> 2,3-Dihydrodipicolinate + 2 H2O + H+ in the cytosol. Dihydrodipicolinate synthase, encoded by k141_66_107. Rhea 14845, 14846; MetaNetX MNXR125801.
- 2,3-Dihydrodipicolinate + H+ + NADPH -> NADP+ + 2,3,4,5-Tetrahydrodipicolinate in the cytosol. Dihydrodipicolinate reductase (NADPH) (EC 1.3.1.26), encoded by k141_55_177. MetaNetX MNXR134418.
- H2O + Succinyl-CoA + 2,3,4,5-Tetrahydrodipicolinate -> CoA + N-Succinyl-2-L-amino-6-oxoheptanedioate in the cytosol. Tetrahydrodipicolinate succinylase (EC 2.3.1.117), encoded by k141_45_18 or k141_62_408. Rhea 17325, 17326; KEGG R04365; MetaNetX MNXR104806.
- 2-Oxoglutarate + N-Succinyl-LL-2,6-diaminoheptanedioate <-> L-Glutamate + N-Succinyl-2-L-amino-6-oxoheptanedioate in the cytosol. Succinyldiaminopimelate transaminase (EC 2.6.1.17), encoded by k141_30_30 or k141_45_40 or k141_55_160 or k141_61_172 or k141_62_142. Rhea 11960, 11961; KEGG R04475; MetaNetX MNXR104301.
- ATP + L-Homoserine -> ADP + H+ + O-Phospho-L-homoserine in the cytosol. Homoserine kinase (EC 2.7.1.39), encoded by k141_18_30. Rhea 13985, 13986; KEGG R01771; MetaNetX MNXR100737.
- H2O + O-Phospho-L-homoserine -> Phosphate + L-Threonine in the cytosol. Threonine synthase (EC 4.2.3.1), encoded by k141_18_29 or k141_45_11. Rhea 10840, 10841; KEGG R01466; MetaNetX MNXR104846.
- L-Threonine -> Acetaldehyde + Glycine in the cytosol. Threonine aldolase (EC 4.1.2.48, 4.1.2.5), encoded by k141_45_58. Rhea 19625, 19626; KEGG R00751; MetaNetX MNXR104833.
- H2O + L-Threonine O-3-phosphate -> Phosphate + L-Threonine in the periplasm. Phospho-L-threonine phosphatase (periplasmic) (EC 3.1.3), encoded by k141_65_29. Rhea 30579, 30580; MetaNetX MNXR103332.
- H2O + N-Succinyl-LL-2,6-diaminoheptanedioate -> LL-2,6-Diaminoheptanedioate + Succinate in the cytosol. Succinyl-diaminopimelate desuccinylase (EC 3.5.1.18), encoded by k141_55_20. Rhea 22608, 22609; KEGG R02734; MetaNetX MNXR104300.
- LL-2,6-Diaminoheptanedioate <-> Meso-2,6-Diaminoheptanedioate in the cytosol. Diaminopimelate epimerase (EC 5.1.1.7), encoded by k141_16_8. Rhea 15393, 15394; KEGG R02735; MetaNetX MNXR97143.
- Meso-2,6-Diaminoheptanedioate + H+ -> CO2 + L-Lysine in the cytosol. Diaminopimelate decarboxylase (EC 4.1.1.20), encoded by k141_55_70. Rhea 15101, 15102; KEGG R00451; MetaNetX MNXR97141.
- L-Allo-threonine -> Acetaldehyde + Glycine in the cytosol. L-allo-Threonine Aldolase, encoded by k141_45_58.

Genes: k141_62_421, k141_55_128, k141_62_410, k141_61_90, k141_55_70, k141_16_8, k141_55_177, k141_66_107, k141_18_30, k141_65_29, k141_55_20, k141_30_30, k141_45_40, k141_55_160, k141_61_172, k141_62_142, k141_45_18, k141_62_408, k141_45_58, k141_18_29, k141_45_11